UTP and CTP de novo biosynthesis in Bifidobacterium animalis
Subsystem of YL2 (AGStecher/OMM12-Resource), a genome-scale metabolic model of Bifidobacterium animalis. It holds 17 reactions and 2 genes.

1. ATP:2'-deoxy-5-hydroxymethylcytidine-5'-diphosphate phosphotransferase (rxn00107_c0), EC 2.7.4.6
   ATP + 2'-Deoxy-5-hydroxymethylcytidine-5'-diphosphate <=> ADP + 2'-Deoxy-5-hydroxymethylcytidine-5'-triphosphate  (cytosol)

2. ATP:UDP phosphotransferase (rxn00117_c0), EC 2.7.4.6
   ATP + UDP <=> ADP + UTP  (cytosol)

3. UTP:ammonia ligase(ADP-forming) (rxn00410_c0), EC 6.3.4.2
   ATP + NH3 + UTP => 2 H+ + ADP + Phosphate + CTP  (cytosol)
   Genes: QQQ90091_1

4. ATP:CDP phosphotransferase (rxn00409_c0), EC 2.7.4.6
   ATP + CDP <=> ADP + CTP  (cytosol)

5. UTP:L-glutamine amido-ligase (ADP-forming) (rxn00412_c0), EC 6.3.4.2
   H2O + ATP + L-Glutamine + UTP => 2 H+ + ADP + Phosphate + L-Glutamate + CTP  (cytosol)
   Genes: QQQ90091_1

6. ATP:UMP phosphotransferase (rxn00119_c0), EC 2.7.4.22, 2.7.4.14, 2.7.4.5
   H+ + ATP + UMP <=> ADP + UDP  (cytosol)
   Genes: QQQ90214_1

7. ATP:GDP phosphotransferase (rxn00237_c0), EC 2.7.4.6
   ATP + GDP <=> ADP + GTP  (cytosol)

8. ATP:nucleoside-diphosphate phosphotransferase (rxn00238_c0), EC 2.7.4.6
   ATP + NDP <=> ADP + NTP  (cytosol)

9. ATP:CMP phosphotransferase (rxn00364_c0), EC 2.7.4.22, 2.7.4.14, 2.7.4.5
   H+ + ATP + CMP => ADP + CDP  (cytosol)
   Genes: QQQ90214_1

10. ATP:IDP phosphotransferase (rxn00515_c0), EC 2.7.4.6
   ATP + IDP <=> ADP + ITP  (cytosol)

11. ATP:dADP phosphotransferase (rxn00839_c0), EC 2.7.4.6
   ATP + dADP <=> ADP + dATP  (cytosol)

12. ATP:dCMP phosphotransferase (rxn01219_c0), EC 2.7.4.22, 2.7.4.14, 2.7.4.5
   H+ + ATP + dCMP <=> ADP + dCDP  (cytosol)
   Genes: QQQ90214_1

13. ATP:dCDP phosphotransferase (rxn01673_c0), EC 2.7.4.6
   ATP + dCDP <=> ADP + dCTP  (cytosol)

14. ATP:dGDP phosphotransferase (rxn01353_c0), EC 2.7.4.6
   ATP + dGDP <=> ADP + dGTP  (cytosol)

15. ATP:dTDP phosphotransferase (rxn01512_c0), EC 2.7.4.6
   ATP + dTDP <=> ADP + TTP  (cytosol)

16. ATP:dUDP phosphotransferase (rxn01678_c0), EC 2.7.4.6
   ATP + dUDP <=> ADP + dUTP  (cytosol)

17. ATP:dIDP phosphotransferase (rxn02517_c0), EC 2.7.4.6
   ATP + dIDP <=> ADP + dITP  (cytosol)

Genes: QQQ90214_1, QQQ90091_1